Purine metabolism in Kangiella geojedonensis
Subsystem of KBase model GCF_000981765.1, a genome-scale metabolic model of Kangiella geojedonensis. It holds 43 reactions and 29 genes.
The model file names no subsystems; reactions are grouped by the subsystem or pathway that their identifiers have in BiGG, VMH, KEGG or MetaCyc, so a group may be only a fragment of its pathway.

1. IMP:diphosphate phospho-D-ribosyltransferase (rxn00836_c0), EC 2.4.2.8
   PRPP + HYXN => PPi + H+ + IMP  (cytosol)
   Genes: TQ33_RS06865

2. IMP:L-aspartate ligase (GDP-forming) (rxn00838_c0), EC 6.3.4.4
   GTP + L-Aspartate + IMP => Phosphate + GDP + 2 H+ + Adenylosuccinate  (cytosol)
   Genes: TQ33_RS09315

3. N6-(1,2-dicarboxyethyl)AMP AMP-lyase (fumarate-forming) (rxn00800_c0), EC 4.3.2.2
   Adenylosuccinate <=> AMP + Fumarate  (cytosol)
   Genes: TQ33_RS06380

4. 1-(5'-Phosphoribosyl)-5-amino-4-(N-succinocarboxamide)-imidazole AMP-lyase (rxn03136_c0), EC 4.3.2.2
   SAICAR <=> H+ + Fumarate + AICAR  (cytosol)
   Genes: TQ33_RS06380

5. 10-Formyltetrahydrofolate:5'-phosphoribosyl-5-amino-4-imidazolecarboxamide formyltransferase (rxn03137_c0), EC 2.1.2.3
   10-Formyltetrahydrofolate + AICAR <=> Tetrahydrofolate + FAICAR  (cytosol)
   Genes: TQ33_RS10670

6. 10-Formyltetrahydrofolate:5'-phosphoribosylglycinamide formyltransferase (rxn03004_c0), EC 2.1.2.2
   10-Formyltetrahydrofolate + GAR <=> H+ + Tetrahydrofolate + N-Formyl-GAR  (cytosol)
   Genes: TQ33_RS06880

7. 5'-Phosphoribosylformylglycinamide:L-glutamine amido-ligase (ADP-forming) (rxn03084_c0), EC 6.3.5.3
   H2O + ATP + L-Glutamine + N-Formyl-GAR => ADP + Phosphate + L-Glutamate + H+ + 5'-Phosphoribosylformylglycinamidine  (cytosol)
   Genes: TQ33_RS03295

8. 2-(Formamido)-N1-(5-phosphoribosyl)acetamidine cyclo-ligase (ADP-forming) (rxn02937_c0), EC 6.3.3.1
   ATP + 5'-Phosphoribosylformylglycinamidine <=> ADP + Phosphate + H+ + AIR  (cytosol)
   Genes: TQ33_RS06875

9. IMP 1,2-hydrolase (decyclizing) (rxn00832_c0), EC 2.1.2.3, 3.5.4.10
   H2O + IMP <=> FAICAR  (cytosol)
   Genes: TQ33_RS10670

10. Inosine 5'-monophosphate phosphohydrolase (rxn00831_c0), EC 3.1.3.5, 3.1.3.99
   H2O + IMP => Phosphate + Inosine  (cytosol)
   Genes: TQ33_RS04095

11. IMP:NAD+ oxidoreductase (rxn00834_c0), EC 1.1.1.205
   H2O + NAD + IMP <=> NADH + H+ + XMP  (cytosol)
   Genes: TQ33_RS07670

12. Xanthosine-5'-phosphate:L-glutamine amido-ligase (AMP-forming) (rxn00917_c0), EC 6.3.5.2
   H2O + ATP + L-Glutamine + XMP => PPi + AMP + L-Glutamate + 3 H+ + GMP  (cytosol)
   Genes: TQ33_RS07665

13. Guanosine 5'-monophosphate phosphohydrolase (rxn00913_c0), EC 3.1.3.5
   H2O + GMP => Phosphate + Guanosine  (cytosol)
   Genes: TQ33_RS04095

14. ATP:GMP phosphotransferase (rxn00239_c0), EC 2.7.4.8
   ATP + H+ + GMP <=> ADP + GDP  (cytosol)
   Genes: TQ33_RS00805

15. Xanthosine 5'-phosphate phosphohydrolase (rxn01961_c0), EC 3.1.3.5
   H2O + XMP => Phosphate + Xanthosine  (cytosol)
   Genes: TQ33_RS04095

16. guanosine-3',5'-bis(diphosphate) 3'-diphosphohydrolase (rxn00242_c0), EC 3.1.7.2
   H2O + Guanosine 3',5'-bis(diphosphate) => PPi + GDP  (cytosol)
   Genes: TQ33_RS00795

17. ATP:AMP phosphotransferase (rxn00097_c0), EC 2.7.4.3
   ATP + AMP + H+ <=> 2 ADP  (cytosol)
   Genes: TQ33_RS06420

18. 1-(5-Phospho-D-ribosyl)-5-amino-4-imidazolecarboxylate carboxy-lyase (rxn02938_c0), EC 4.1.1.21
   H+ + 5'-Phosphoribosyl-4-carboxy-5-aminoimidazole => CO2 + AIR  (cytosol)
   Genes: (TQ33_RS02555 and TQ33_RS02550) or TQ33_RS02555 or TQ33_RS02550

19. rxn04457 (rxn04457_c0)
   5-Hydroxy-2-oxo-4-ureido-2,5-dihydro-1H-imidazole-5-carboxylate => CO2 + (R)-Allantoin  (cytosol)

20. 5-phosphoribosylamine:diphosphate phospho-alpha-D-ribosyltransferase (glutamate-amidating) (rxn00790_c0), EC 2.4.2.14
   H2O + L-Glutamine + PRPP => PPi + L-Glutamate + H+ + 5-Phosphoribosylamine  (cytosol)
   Genes: TQ33_RS04870

21. 5-Phospho-D-ribosylamine:glycine ligase (ADP-forming) (rxn02895_c0), EC 6.3.4.13
   ATP + Glycine + 5-Phosphoribosylamine => ADP + Phosphate + H+ + GAR  (cytosol)
   Genes: TQ33_RS10675

22. ATP:GDP phosphotransferase (rxn00237_c0), EC 2.7.4.6
   ATP + GDP <=> ADP + GTP  (cytosol)
   Genes: TQ33_RS07720

23. Adenosine 5'-monophosphate phosphohydrolase (rxn00132_c0), EC 3.1.3.5
   H2O + AMP => Phosphate + Adenosine  (cytosol)
   Genes: TQ33_RS04095

24. P1,P4-bis(5'-adenosyl)-tetraphosphate nucleotidebisphosphohydrolase (rxn00095_c0), EC 3.6.1.41
   H2O + AppppA => 2 ADP  (cytosol)
   Genes: TQ33_RS00815

25. GMP:diphosphate 5-phospho-alpha-D-ribosyltransferase (rxn00915_c0), EC 2.4.2.22, 2.4.2.7, 2.4.2.8
   PRPP + Guanine => PPi + H+ + GMP  (cytosol)
   Genes: TQ33_RS06865

26. 1-(5-Phosphoribosyl)-5-amino-4-carboxyimidazole:L-aspartate ligase (ADP-forming) (rxn03147_c0), EC 6.3.2.6
   ATP + L-Aspartate + 5'-Phosphoribosyl-4-carboxy-5-aminoimidazole => ADP + Phosphate + H+ + SAICAR  (cytosol)
   Genes: TQ33_RS01935

27. XMP:pyrophosphate phosphoribosyltransferase (rxn01544_c0), EC 2.4.2.22, 2.4.2.8
   PRPP + XAN => PPi + H+ + XMP  (cytosol)
   Genes: TQ33_RS06865

28. ATP:IDP phosphotransferase (rxn00515_c0), EC 2.7.4.6
   ATP + IDP <=> ADP + ITP  (cytosol)
   Genes: TQ33_RS07720

29. ADPribose ribophosphohydrolase (rxn00775_c0), EC 3.6.1.-, 3.6.1.13, 3.6.1.21
   H2O + ADPribose => AMP + 2 H+ + ribose-5-phosphate  (cytosol)
   Genes: TQ33_RS02610

30. 2'-Deoxyadenosine 5'-diphosphate:oxidized-thioredoxin 2'-oxidoreductase (rxn05231_c0), EC 1.17.4.1
   ADP + trdrd => H2O + dADP + trdox  (cytosol)
   Genes: TQ33_RS03515 or TQ33_RS03520

31. ATP:dAMP phosphotransferase (rxn01127_c0), EC 2.7.4.11, 2.7.4.3
   ATP + H+ + dAMP <=> ADP + dADP  (cytosol)
   Genes: TQ33_RS06420

32. ATP:dADP phosphotransferase (rxn00839_c0), EC 2.7.4.6
   ATP + dADP <=> ADP + dATP  (cytosol)
   Genes: TQ33_RS07720

33. ATP:sulfate adenylyltransferase (rxn00379_c0), EC 2.7.7.4
   ATP + Sulfate <=> PPi + APS  (cytosol)
   Genes: TQ33_RS06995 or TQ33_RS06990

34. ATP:adenylylsulfate 3'-phosphotransferase (rxn00361_c0), EC 2.7.1.25
   ATP + APS <=> ADP + 3-phosphoadenylylsulfate + H+  (cytosol)
   Genes: TQ33_RS06980

35. ATP:GTP 3'-diphosphotransferase (rxn00303_c0), EC 2.7.6.5
   ATP + GTP <=> AMP + 2 H+ + Guanosine 5'-triphosphate,3'-diphosphate  (cytosol)
   Genes: TQ33_RS07450 or TQ33_RS00795

36. ATP diphosphate-lyase (cyclizing; 3',5'-cyclic-AMP-forming) (rxn00065_c0), EC 4.6.1.1
   ATP => PPi + H+ + cAMP  (cytosol)
   Genes: TQ33_RS02100 or TQ33_RS02100

37. 2'-Deoxyguanosine 5'-diphosphate:oxidized-thioredoxin 2'-oxidoreductase (rxn05233_c0), EC 1.17.4.1
   GDP + trdrd => H2O + dGDP + trdox  (cytosol)
   Genes: TQ33_RS03515 or TQ33_RS03520

38. ATP:(d)GMP phosphotransferase (rxn01509_c0), EC 2.7.4.12, 2.7.4.8
   ATP + H+ + dGMP <=> ADP + dGDP  (cytosol)
   Genes: TQ33_RS00805

39. ATP:dGDP phosphotransferase (rxn01353_c0), EC 2.7.4.6
   ATP + dGDP <=> ADP + dGTP  (cytosol)
   Genes: TQ33_RS07720

40. 2'-Deoxyguanosine 5'-monophosphate phosphohydrolase (rxn01445_c0), EC 3.1.3.5
   H2O + dGMP => Phosphate + Deoxyguanosine  (cytosol)
   Genes: TQ33_RS04095

41. ATP:deoxyguanosine 5'-phosphotransferase (rxn01444_c0), EC 2.7.1.113
   ATP + Deoxyguanosine <=> ADP + H+ + dGMP  (cytosol)
   Genes: TQ33_RS10180

42. ATP:deoxyadenosine 5'-phosphotransferase (rxn01508_c0), EC 2.7.1.76
   ATP + Deoxyadenosine <=> ADP + H+ + dAMP  (cytosol)
   Genes: TQ33_RS10180

43. 2'-Deoxyadenosine 5'-monophosphate phosphohydrolase (rxn01507_c0), EC 3.1.3.5
   H2O + dAMP => Phosphate + Deoxyadenosine  (cytosol)
   Genes: TQ33_RS04095